One subsystem of BPE_RA11 (Devlin-Moyer/macaw), a genome-scale metabolic model of an organism or community that the file does not name: 6 reactions and 7 genes.

- L-aspartate-semialdehyde + NADP+ + phosphate <=> L-aspartyl-4-phosphate + NADPH + H+ in the system. aspartate semialdehyde dehydrogenase;aspartate-semialdehyde dehydrogenase;aspartate-beta-semialdehyde dehydrogenase (EC 1.2.1.11), encoded by BP1484.
- ATP + L-aspartate <=> ADP + L-aspartyl-4-phosphate in the system. aspartate kinase;aspartokinase (EC 2.7.2.4), encoded by BP1913.
- L-aspartate-semialdehyde + pyruvate => (2S,4S)-4-hydroxy-2,3,4,5-tetrahydrodipicolinate + H+ + H2O in the system. 4-hydroxy-tetrahydrodipicolinate synthase (EC 4.3.3.7), encoded by BP1570 or BP3687. PMID 20503968.
- (2S,4S)-4-hydroxy-2,3,4,5-tetrahydrodipicolinate + NADPH + H+ => (S)-2,3,4,5-tetrahydrodipicolinate + NADP+ + H2O in the system. 4-hydroxy-tetrahydrodipicolinate reductase (EC 1.17.1.8), encoded by BP2509. PMID 4378965.
- L,L-diaminopimelate <=> meso-diaminopimelate in the system. diaminopimelate epimerase (EC 5.1.1.7), encoded by BP3074.
- meso-diaminopimelate + H+ => CO2 + L-lysine in the system. diaminopimelate decarboxylase (EC 4.1.1.20), encoded by BP3653.

Genes: BP1484, BP3653, BP1913, BP2509, BP1570, BP3687, BP3074

Subsystem: L-lysine biosynthesis VI